# Cardiolipin Biosynthesis CL(11:0/11:0/a-13:0/14:0) (PW184385)

Organism: Homo sapiens
Category: Metabolic

## Description
Cardiolipin (CL) is an important component of the inner mitochondrial membrane where it constitutes about 20% of the total lipid composition. It is essential for the optimal function of numerous enzymes that are involved in mitochondrial energy metabolism (Wikipedia). Cardiolipin biosynthesis occurs mainly in the mitochondria, but there also exists an alternative synthesis route for CDP-diacylglycerol that takes place in the endoplasmic reticulum. This second route may supplement this pathway. All membrane-localized enzymes are coloured dark green in the image. First, dihydroxyacetone phosphate (or glycerone phosphate) from glycolysis is used by the cytosolic enzyme glycerol-3-phosphate dehydrogenase [NAD(+)] to synthesize sn-glycerol 3-phosphate. Second, the mitochondrial outer membrane enzyme glycerol-3-phosphate acyltransferase esterifies an acyl-group to the sn-1 position of sn-glycerol 3-phosphate to form 1-acyl-sn-glycerol 3-phosphate (lysophosphatidic acid or LPA). Third, the enzyme 1-acyl-sn-glycerol-3-phosphate acyltransferase converts LPA into phosphatidic acid (PA or 1,2-diacyl-sn-glycerol 3-phosphate) by esterifying an acyl-group to the sn-2 position of the glycerol backbone. PA is then transferred to the inner mitochondrial membrane to continue cardiolipin synthesis. Fourth, magnesium-dependent phosphatidate cytidylyltransferase catalyzes the conversion of PA into CDP-diacylglycerol. Fifth, CDP-diacylglycerol--glycerol-3-phosphate 3-phosphatidyltransferase synthesizes phosphatidylglycerophosphate (PGP). Sixth, phosphatidylglycerophosphatase and protein-tyrosine phosphatase dephosphorylates PGP to form phosphatidylglycerol (PG). Last, cardiolipin synthase catalyzes the synthesis of cardiolipin by transferring a phosphatidyl group from a second CDP-diacylglycerol to PG. It requires a divalent metal cation cofactor.

## Proteins
Glycerol-3-phosphate dehydrogenase [NAD(+)], cytoplasmic (GPD1, P21695); 1-Acyl-sn-glycerol-3-phosphate acyltransferase epsilon (AGPAT5, Q9NUQ2); Phosphatidate cytidylyltransferase 2 (CDS2, O95674); CDP-diacylglycerol--glycerol-3-phosphate 3-phosphatidyltransferase, mitochondrial (PGS1, Q32NB8); Phosphatidylglycerophosphatase and protein-tyrosine phosphatase 1 (PTPMT1, Q8WUK0); Cardiolipin synthase (CRLS1, Q9UJA2); Glycerol-3-phosphate acyltransferase

## Genes in the diagram
GPAM

## Metabolites
Coenzyme A; Cytidine monophosphate; Cytidine triphosphate; Dihydroxyacetone phosphate; Glycerol 3-phosphate; Hydrogen Ion; NAD; NADH; PG(16:0/16:0); Phosphate; Pyrophosphate; Undecanoyl-CoA; Water

## Reactions among these elements
1. Dihydroxyacetone phosphate + NADH => Glycerol 3-phosphate + NAD; enzyme: Glycerol-3-phosphate dehydrogenase [NAD(+)], cytoplasmic (GPD1)

## References
PMID 16678169, PMID 21173190, PMID 22409430, PMID 18238778, PMID 16460752